Fructose and mannose metabolism in Paraclostridium bifermentans WYM
Subsystem of AGORA2 Paraclostridium bifermentans WYM, a genome-scale metabolic model of Paraclostridium bifermentans WYM, version 2.01. It holds 8 reactions and 8 genes.
Reactions are grouped by the subsystem they have in other AGORA2 strains.

reaction | equation | compartment | EC | gene rule | PMID
D-Fructose 1-Phosphate D-Glyceraldehyde-3-Phosphate-Lyase | D-Fructose 1-phosphate ⇌ Dihydroxyacetone phosphate + D-Glyceraldehyde | cytoplasm | 4.1.2.13 | Paraclostridium_bifermentans_WYM__.RAST.CDS.38 | -
Hexokinase (D-Mannose:ATP) | ATP + D-Mannose → ADP + H+ + D-Mannose 6-phosphate | cytoplasm | 2.7.1.1, 2.7.1.7 | - | -
Mannose-6-Phosphate Isomerase | D-Mannose 6-phosphate ⇌ D-Fructose 6-phosphate | cytoplasm | 5.3.1.8 | Paraclostridium_bifermentans_WYM__.RAST.CDS.3110 or Paraclostridium_bifermentans_WYM__.RAST.CDS.1004 | -
mannitol-1-phosphate 5-dehydrogenase | D-Mannitol 1-phosphate + NAD+ ⇌ D-Fructose 6-phosphate + H+ + NADH | cytoplasm | 1.1.1.17 | - | -
Phosphomannomutase | D-Mannose 1-phosphate ⇌ D-Mannose 6-phosphate | cytoplasm | 5.4.2.8 | Paraclostridium_bifermentans_WYM__.RAST.CDS.2513 or Paraclostridium_bifermentans_WYM__.RAST.CDS.1735 | -
Mannose-1-Phosphate Guanylyltransferase (GDP) | GDP + H+ + D-Mannose 1-phosphate → GDP-alpha-D-mannose(2-) + phosphate | cytoplasm | 2.7.7.22 | Paraclostridium_bifermentans_WYM__.RAST.CDS.1734 | -
D-Sorbitol Dehydrogenase (D-Fructose Producing) | NAD+ + D-glucitol → D-Fructose + H+ + NADH | cytoplasm | 1.1.1.14, 1.1.1.15 | Paraclostridium_bifermentans_WYM__.RAST.CDS.692 | -
Hexokinase (D-Fructose:ATP) | ATP + D-Fructose → ADP + D-Fructose 6-phosphate + H+ | cytoplasm | 2.7.1.1, 2.7.1.4 | Paraclostridium_bifermentans_WYM__.RAST.CDS.690 | -